One subsystem of BiGGr 316435_10, a genome-scale metabolic model of Escherichia coli Nissle 1917 (genome 316435.10): 246 reactions and 25 genes (part 2 of 2).
The model file names no subsystems; reactions are grouped by the subsystem or pathway that their identifiers have in BiGG, VMH, KEGG or MetaCyc, so a group may be only a fragment of its pathway.

121. Phosphatidylserine syntase (n-C12:0)
   CDP-1,2-didodecanoylglycerol + L-serine => Phosphatidylserine (didodecanoyl, n-C12:0) + cytidine 5'-monophosphate(2-) + hydron  (cytosol)
   Genes: OOFGMAPI_02804

122. CDP-Diacylglycerol pyrophostatase (n-C18:0)
   CDP-1,2-dioctadecanoylglycerol + H2O => 1,2-dioctadecanoyl-sn-glycerol 3-phosphate + cytidine 5'-monophosphate(2-) + 2 hydron  (cytosol)
   Genes: OOFGMAPI_04341

123. CDP-Diacylglycerol pyrophostatase (n-C14:0)
   CDP-1,2-ditetradecanoylglycerol + H2O => cytidine 5'-monophosphate(2-) + 2 hydron + 1,2-dimyrsitoylphosphatidate(2-)  (cytosol)
   Genes: OOFGMAPI_04341

124. Phosphatidylserine syntase (n-C18:1)
   CDP-1,2-dioctadec-11-enoylglycerol + L-serine => Phosphatidylserine (dioctadec-11-enoyl, n-C18:1) + cytidine 5'-monophosphate(2-) + hydron  (cytosol)
   Genes: OOFGMAPI_02804

125. Phosphatidylserine syntase (n-C16:1)
   CDP-1,2-dihexadec-9-enoylglycerol + L-serine => Phosphatidylserine (dihexadec-9-enoyl, n-C16:1) + cytidine 5'-monophosphate(2-) + hydron  (cytosol)
   Genes: OOFGMAPI_02804

126. Phosphatidylserine syntase (n-C16:0)
   CDP-dipalmitoyl-sn-glycerol(2-) + L-serine => Phosphatidylserine (dihexadecanoyl, n-C16:0) + cytidine 5'-monophosphate(2-) + hydron  (cytosol)
   Genes: OOFGMAPI_02804

127. Phosphatidylserine syntase (n-C14:1)
   CDP-1,2-ditetradec-7-enoylglycerol + L-serine => Phosphatidylserine (ditetradec-7-enoyl, n-C14:1) + cytidine 5'-monophosphate(2-) + hydron  (cytosol)
   Genes: OOFGMAPI_02804

128. Glycerophosphodiester phosphodiesterase (Glycerophosphoinositol), EC 3.1.4.44
   1-(sn-glycero-3-O-phosphonato)-1D-myo-inositol + H2O => sn-glycerol 3-phosphate(2-) + hydron + myo-inositol  (cytosol)
   Genes: OOFGMAPI_03796

129. Glycerophosphodiester phosphodiesterase (Glycerophosphocholine), EC 3.1.4.2, 3.1.4.46
   choline alfoscerate + H2O => choline + sn-glycerol 3-phosphate(2-) + hydron  (periplasm)
   Genes: OOFGMAPI_02496

130. Glycerophosphodiester phosphodiesterase (Glycerophosphoinositol), EC 3.1.4.44
   1-(sn-glycero-3-O-phosphonato)-1D-myo-inositol + H2O => sn-glycerol 3-phosphate(2-) + hydron + myo-inositol  (periplasm)
   Genes: OOFGMAPI_02496

131. Glycerophosphodiester phosphodiesterase (Glycerophosphoserine), EC 3.1.4.46
   sn-glycero-3-phosphoserine(1-) + H2O => sn-glycerol 3-phosphate(2-) + hydron + L-serine  (periplasm)
   Genes: OOFGMAPI_02496

132. Phospholipase A1 (phosphatidylethanolamine, n-C14:0) (periplasm)
   Phosphatidylethanolamine (ditetradecanoyl, n-C14:0) + H2O => PE(0:0/14:0) + hydron + tetradecanoate  (periplasm)
   Genes: OOFGMAPI_04214

133. Lysophospholipase L2 (2-acylglycerophosphoethanolamine, n-C14:0)
   PE(0:0/14:0) + H2O => glycerophosphatidylethanolamine + hydron + tetradecanoate  (cytosol)
   Genes: OOFGMAPI_04220

134. Phospholipase A1 (phosphatidylethanolamine, n-C16:0) (periplasm), EC 3.1.1.32
   H2O + 1,2-dihexadecanoyl-sn-glycero-3-phosphoethanolamine zwitterion => 2-hexadecanoyl-sn-glycero-3-phosphoethanolamine zwitterion + hydron + hexadecanoate  (periplasm)
   Genes: OOFGMAPI_04214

135. Phospholipase A1 (phosphatidylethanolamine, n-C16:1) (periplasm)
   Phosphatidylethanolamine (dihexadec-9enoyl, n-C16:1) + H2O => 2-Acyl-sn-glycero-3-phosphoethanolamine (n-C16:1) + hydron + palmitoleate  (periplasm)
   Genes: OOFGMAPI_04214

136. Lysophospholipase L2 (2-acylglycerophosphoethanolamine, n-C18:0), EC 3.1.1.5
   2-octadecanoyl-sn-glycero-3-phosphoethanolamine + H2O => glycerophosphatidylethanolamine + hydron + octadecanoate  (cytosol)
   Genes: OOFGMAPI_04220

137. Lysophospholipase L2 (2-acylglycerophosphoglycerol, n-C16:1)
   2-Acyl-sn-glycero-3-phosphoglycerol (n-C16:1) + H2O => sn-glycero-3-phosphoglycerol(1-) + hydron + palmitoleate  (cytosol)
   Genes: OOFGMAPI_04220

138. Lysophospholipase L2 (2-acylglycerophosphoglycerol, n-C18:1)
   2-Acyl-sn-glycero-3-phosphoglycerol (n-C18:1) + H2O => sn-glycero-3-phosphoglycerol(1-) + hydron + oleate  (cytosol)
   Genes: OOFGMAPI_04220

139. Lysophospholipase L2 (2-acylglycerophosphoethanolamine, n-C14:1)
   2-Acyl-sn-glycero-3-phosphoethanolamine (n-C14:1) + H2O => glycerophosphatidylethanolamine + hydron + myristoleate  (cytosol)
   Genes: OOFGMAPI_04220

140. Lysophospholipase L2 (2-acylglycerophosphoethanolamine, n-C16:1)
   2-Acyl-sn-glycero-3-phosphoethanolamine (n-C16:1) + H2O => glycerophosphatidylethanolamine + hydron + palmitoleate  (cytosol)
   Genes: OOFGMAPI_04220

141. Lysophospholipase L2 (2-acylglycerophosphoethanolamine, n-C18:1)
   2-Acyl-sn-glycero-3-phosphoethanolamine (n-C18:1) + H2O => glycerophosphatidylethanolamine + hydron + oleate  (cytosol)
   Genes: OOFGMAPI_04220

142. Lysophospholipase L2 (2-acylglycerophosphoglycerol, n-C18:0)
   2-Acyl-sn-glycero-3-phosphoglycerol (n-C18:0) + H2O => sn-glycero-3-phosphoglycerol(1-) + hydron + octadecanoate  (cytosol)
   Genes: OOFGMAPI_04220

143. Lysophospholipase L2 (2-acylglycerophosphoglycerol, n-C14:1)
   2-Acyl-sn-glycero-3-phosphoglycerol (n-C14:1) + H2O => sn-glycero-3-phosphoglycerol(1-) + hydron + myristoleate  (cytosol)
   Genes: OOFGMAPI_04220

144. Phospholipase A1 (phosphatidylethanolamine, n-C12:0) (periplasm)
   Phosphatidylethanolamine (didodecanoyl, n-C12:0) + H2O => 2-Acyl-sn-glycero-3-phosphoethanolamine (n-C12:0) + dodecanoate + hydron  (periplasm)
   Genes: OOFGMAPI_04214

145. Phospholipase A1 (phosphatidylethanolamine, n-C18:1) (periplasm)
   Phosphatidylethanolamine (dioctadec-11-enoyl, n-C18:1) + H2O => 2-Acyl-sn-glycero-3-phosphoethanolamine (n-C18:1) + hydron + oleate  (periplasm)
   Genes: OOFGMAPI_04214

146. Phosphatidylglycerol phosphate phosphatase (periplasm, n-C14:0)
   Phosphatidylglycerophosphate (ditetradecanoyl, n-C14:0) + H2O => Phosphatidylglycerol (ditetradecanoyl, n-C14:0) + phosphate  (periplasm)
   Genes: OOFGMAPI_00482 or OOFGMAPI_01480

147. Phospholipase A1 (phosphatidylglycerol, n-C14:0) (periplasm)
   Phosphatidylglycerol (ditetradecanoyl, n-C14:0) + H2O => 2-Acyl-sn-glycero-3-phosphoglycerol (n-C14:0) + hydron + tetradecanoate  (periplasm)
   Genes: OOFGMAPI_04214

148. Phospholipase A2 (phosphatidylglycerol, n-C14:0) (periplasm)
   Phosphatidylglycerol (ditetradecanoyl, n-C14:0) + H2O => 1-tetradecanoyl-sn-glycero-3-phospho-(1'-sn-glycerol)(1-) + hydron + tetradecanoate  (periplasm)
   Genes: OOFGMAPI_04214

149. Lysophospholipase L1 (2-acylglycerophosphoglycerol, n-C14:0) (periplasm)
   1-tetradecanoyl-sn-glycero-3-phospho-(1'-sn-glycerol)(1-) + H2O => sn-glycero-3-phosphoglycerol(1-) + hydron + tetradecanoate  (periplasm)
   Genes: OOFGMAPI_00560

150. Glycerophosphodiester phosphodiesterase (Glycerophosphoglycerol), EC 3.1.4.46
   sn-glycero-3-phosphoglycerol(1-) + H2O => sn-glycerol 3-phosphate(2-) + glycerol + hydron  (periplasm)
   Genes: OOFGMAPI_02496

151. Cardiolipin synthase (periplasmic, n-C18:0)
   2 Phosphatidylglycerol (dioctadecanoyl, n-C18:0) <=> Cardiolipin (tetraoctadecanoyl, n-C18:0) + glycerol  (periplasm)
   Genes: OOFGMAPI_01449 or OOFGMAPI_00803

152. Cardiolipin hydrolase (periplasm, n-C18:0)
   Cardiolipin (tetraoctadecanoyl, n-C18:0) + H2O => 1,2-dioctadecanoyl-sn-glycerol 3-phosphate + Phosphatidylglycerol (dioctadecanoyl, n-C18:0) + hydron  (periplasm)

153. Phosphatidate phosphatase (periplasmic, n-C18:0)
   1,2-dioctadecanoyl-sn-glycerol 3-phosphate + H2O => 1,2-dioctadecanoyl-sn-glycerol + phosphate  (periplasm)
   Genes: OOFGMAPI_01480

154. Phospholipase A2 (phosphatidate, n-C18:0) (periplasm)
   1,2-dioctadecanoyl-sn-glycerol 3-phosphate + H2O => 1-stearoyl-sn-glycero-3-phosphate(2-) + hydron + octadecanoate  (periplasm)
   Genes: OOFGMAPI_04214

155. Lysophospholipase L1 (2-acylglycerophosphotidate, n-C18:0) (periplasm), EC 3.1.1.5
   1-stearoyl-sn-glycero-3-phosphate(2-) + H2O => sn-glycerol 3-phosphate(2-) + hydron + octadecanoate  (periplasm)
   Genes: OOFGMAPI_00560

156. Phospholipase A1 (phosphatidate, n-C18:0) (periplasm)
   1,2-dioctadecanoyl-sn-glycerol 3-phosphate + H2O => 2-octadecanoyl-sn-glycerol 3-phosphate + octadecanoate  (periplasm)
   Genes: OOFGMAPI_04214

157. Phospholipase A1 (phosphatidylglycerol, n-C18:0) (periplasm)
   Phosphatidylglycerol (dioctadecanoyl, n-C18:0) + H2O => 2-Acyl-sn-glycero-3-phosphoglycerol (n-C18:0) + hydron + octadecanoate  (periplasm)
   Genes: OOFGMAPI_04214

158. Phospholipase A2 (phosphatidylglycerol, n-C18:0) (periplasm)
   Phosphatidylglycerol (dioctadecanoyl, n-C18:0) + H2O => 1-octadecanoyl-sn-glycero-3-phospho-(1'-sn-glycerol)(1-) + hydron + octadecanoate  (periplasm)
   Genes: OOFGMAPI_04214

159. Lysophospholipase L1 (2-acylglycerophosphoglycerol, n-C18:0) (periplasm)
   1-octadecanoyl-sn-glycero-3-phospho-(1'-sn-glycerol)(1-) + H2O => sn-glycero-3-phosphoglycerol(1-) + hydron + octadecanoate  (periplasm)
   Genes: OOFGMAPI_00560

160. Cardiolipin synthase (periplasmic, n-C18:1)
   2 Phosphatidylglycerol (dioctadec-11-enoyl, n-C18:1) <=> Cardiolipin (tetraoctadec-11-enoyl, n-C18:1) + glycerol  (periplasm)
   Genes: OOFGMAPI_01449 or OOFGMAPI_00803

161. Cardiolipin hydrolase (periplasm, n-C18:1)
   Cardiolipin (tetraoctadec-11-enoyl, n-C18:1) + H2O => 1,2-dioctadec-11-enoyl-sn-glycerol 3-phosphate + Phosphatidylglycerol (dioctadec-11-enoyl, n-C18:1) + hydron  (periplasm)

162. Phospholipase A1 (phosphatidate, n-C18:1) (periplasm)
   1,2-dioctadec-11-enoyl-sn-glycerol 3-phosphate + H2O => 2-octadec-11-enoyl-sn-glycerol 3-phosphate + oleate  (periplasm)
   Genes: OOFGMAPI_04214

163. Phospholipase A2 (phosphatidate, n-C18:1) (periplasm)
   1,2-dioctadec-11-enoyl-sn-glycerol 3-phosphate + H2O => 1-octadec-11-enoyl-sn-glycerol 3-phosphate + hydron + oleate  (periplasm)
   Genes: OOFGMAPI_04214

164. Lysophospholipase L1 (2-acylglycerophosphotidate, n-C18:1) (periplasm)
   1-octadec-11-enoyl-sn-glycerol 3-phosphate + H2O => sn-glycerol 3-phosphate(2-) + hydron + oleate  (periplasm)
   Genes: OOFGMAPI_00560

165. Phosphatidate phosphatase (periplasmic, n-C18:1)
   1,2-dioctadec-11-enoyl-sn-glycerol 3-phosphate + H2O => 1,2-di-[(11Z)-octadecenoyl]glycerol + phosphate  (periplasm)
   Genes: OOFGMAPI_01480

166. Phospholipase A1 (phosphatidylglycerol, n-C18:1) (periplasm)
   Phosphatidylglycerol (dioctadec-11-enoyl, n-C18:1) + H2O => 2-Acyl-sn-glycero-3-phosphoglycerol (n-C18:1) + hydron + oleate  (periplasm)
   Genes: OOFGMAPI_04214

167. Phospholipase A2 (phosphatidylglycerol, n-C18:1) (periplasm)
   Phosphatidylglycerol (dioctadec-11-enoyl, n-C18:1) + H2O => 1-Acyl-sn-glycero-3-phosphoglycerol (n-C18:1) + hydron + oleate  (periplasm)
   Genes: OOFGMAPI_04214

168. Lysophospholipase L1 (2-acylglycerophosphoglycerol, n-C18:1) (periplasm)
   1-Acyl-sn-glycero-3-phosphoglycerol (n-C18:1) + H2O => sn-glycero-3-phosphoglycerol(1-) + hydron + oleate  (periplasm)
   Genes: OOFGMAPI_00560

169. Cardiolipin synthase (periplasmic, n-C12:0)
   2 Phosphatidylglycerol (didodecanoyl, n-C12:0) <=> Cardiolipin (tetradodecanoyl, n-C12:0) + glycerol  (periplasm)
   Genes: OOFGMAPI_00803 or OOFGMAPI_01449

170. Cardiolipin hydrolase (periplasm, n-C12:0)
   Cardiolipin (tetradodecanoyl, n-C12:0) + H2O => 1,2-didodecanoyl-sn-glycerol 3-phosphate + Phosphatidylglycerol (didodecanoyl, n-C12:0) + hydron  (periplasm)

171. Phosphatidate phosphatase (periplasmic, n-C12:0)
   1,2-didodecanoyl-sn-glycerol 3-phosphate + H2O => 1,2-dilauroyl-sn-glycerol + phosphate  (periplasm)
   Genes: OOFGMAPI_01480

172. Phospholipase A2 (phosphatidate, n-C12:0) (periplasm)
   1,2-didodecanoyl-sn-glycerol 3-phosphate + H2O => 1-lauroyl-sn-glycerol 3-phosphate(2-) + dodecanoate + hydron  (periplasm)
   Genes: OOFGMAPI_04214

173. Lysophospholipase L1 (2-acylglycerophosphotidate, n-C12:0) (periplasm), EC 3.1.1.5
   1-lauroyl-sn-glycerol 3-phosphate(2-) + H2O => dodecanoate + sn-glycerol 3-phosphate(2-) + hydron  (periplasm)
   Genes: OOFGMAPI_00560

174. Phospholipase A1 (phosphatidate, n-C12:0) (periplasm)
   1,2-didodecanoyl-sn-glycerol 3-phosphate + H2O => 2-dodecanoyl-sn-glycerol 3-phosphate + dodecanoate  (periplasm)
   Genes: OOFGMAPI_04214

175. Phospholipase A1 (phosphatidylglycerol, n-C12:0) (periplasm)
   Phosphatidylglycerol (didodecanoyl, n-C12:0) + H2O => 2-Acyl-sn-glycero-3-phosphoglycerol (n-C12:0) + dodecanoate + hydron  (periplasm)
   Genes: OOFGMAPI_04214

176. Phospholipase A2 (phosphatidylglycerol, n-C12:0) (periplasm)
   Phosphatidylglycerol (didodecanoyl, n-C12:0) + H2O => 1-Acyl-sn-glycero-3-phosphoglycerol (n-C12:0) + dodecanoate + hydron  (periplasm)
   Genes: OOFGMAPI_04214

177. Lysophospholipase L1 (2-acylglycerophosphoglycerol, n-C12:0) (periplasm)
   1-Acyl-sn-glycero-3-phosphoglycerol (n-C12:0) + H2O => dodecanoate + sn-glycero-3-phosphoglycerol(1-) + hydron  (periplasm)
   Genes: OOFGMAPI_00560

178. Cardiolipin synthase (periplasmic, n-C16:0)
   2 Phosphatidylglycerol (dihexadecanoyl, n-C16:0) <=> Cardiolipin (tetrahexadecanoyl, n-C16:0) + glycerol  (periplasm)
   Genes: OOFGMAPI_00803 or OOFGMAPI_01449

179. Cardiolipin hydrolase (periplasm, n-C16:0)
   Cardiolipin (tetrahexadecanoyl, n-C16:0) + H2O => Phosphatidylglycerol (dihexadecanoyl, n-C16:0) + hydron + 1,2-dihexadecanoyl-sn-glycerol-3-phosphate(2-)  (periplasm)

180. Phospholipase A2 (phosphatidylglycerol, n-C16:0) (periplasm)
   Phosphatidylglycerol (dihexadecanoyl, n-C16:0) + H2O => 1-hexadecanoyl-sn-glycero-3-phospho-(1'-sn-glycerol)(1-) + hydron + hexadecanoate  (periplasm)
   Genes: OOFGMAPI_04214

181. Lysophospholipase L1 (2-acylglycerophosphoglycerol, n-C16:0) (periplasm)
   1-hexadecanoyl-sn-glycero-3-phospho-(1'-sn-glycerol)(1-) + H2O => sn-glycero-3-phosphoglycerol(1-) + hydron + hexadecanoate  (periplasm)
   Genes: OOFGMAPI_00560

182. Phospholipase A1 (phosphatidylglycerol, n-C16:0) (periplasm)
   Phosphatidylglycerol (dihexadecanoyl, n-C16:0) + H2O => 2-Acyl-sn-glycero-3-phosphoglycerol (n-C16:0) + hydron + hexadecanoate  (periplasm)
   Genes: OOFGMAPI_04214

183. Phosphatidate phosphatase (periplasmic, n-C16:0), EC 3.1.3.4
   H2O + 1,2-dihexadecanoyl-sn-glycerol-3-phosphate(2-) => 1,2-dipalmitoyl-sn-glycerol + phosphate  (periplasm)
   Genes: OOFGMAPI_01480

184. Phospholipase A2 (phosphatidate, n-C16:0) (periplasm), EC 3.1.1.4
   H2O + 1,2-dihexadecanoyl-sn-glycerol-3-phosphate(2-) => 1-palmitoyl-sn-glycerol 3-phosphate(2-) + hydron + hexadecanoate  (periplasm)
   Genes: OOFGMAPI_04214

185. Lysophospholipase L1 (2-acylglycerophosphotidate, n-C16:0) (periplasm), EC 3.1.1.5
   1-palmitoyl-sn-glycerol 3-phosphate(2-) + H2O => sn-glycerol 3-phosphate(2-) + hydron + hexadecanoate  (periplasm)
   Genes: OOFGMAPI_00560

186. Phospholipase A1 (phosphatidate, n-C16:0) (periplasm)
   H2O + 1,2-dihexadecanoyl-sn-glycerol-3-phosphate(2-) => 2-hexadecanoyl-sn-glycerol 3-phosphate + hexadecanoate  (periplasm)
   Genes: OOFGMAPI_04214

187. Cardiolipin synthase (periplasmic, n-C16:1)
   2 Phosphatidylglycerol (dihexadec-9-enoyl, n-C16:1) <=> Cardiolipin (tetrahexadec-9-enoyl, n-C16:1) + glycerol  (periplasm)
   Genes: OOFGMAPI_01449 or OOFGMAPI_00803

188. Cardiolipin hydrolase (periplasm, n-C16:1)
   Cardiolipin (tetrahexadec-9-enoyl, n-C16:1) + H2O => 1,2-dihexadec-9-enoyl-sn-glycerol 3-phosphate + Phosphatidylglycerol (dihexadec-9-enoyl, n-C16:1) + hydron  (periplasm)

189. Phosphatidate phosphatase (periplasmic, n-C16:1)
   1,2-dihexadec-9-enoyl-sn-glycerol 3-phosphate + H2O => 1,2-di-palmitoleoyl-2-sn-glycerol + phosphate  (periplasm)
   Genes: OOFGMAPI_01480

190. Phospholipase A2 (phosphatidate, n-C16:1) (periplasm)
   1,2-dihexadec-9-enoyl-sn-glycerol 3-phosphate + H2O => 1-hexadec-9-enoyl-sn-glycerol 3-phosphate + hydron + palmitoleate  (periplasm)
   Genes: OOFGMAPI_04214

191. Lysophospholipase L1 (2-acylglycerophosphotidate, n-C16:1) (periplasm)
   1-hexadec-9-enoyl-sn-glycerol 3-phosphate + H2O => sn-glycerol 3-phosphate(2-) + hydron + palmitoleate  (periplasm)
   Genes: OOFGMAPI_00560

192. Phospholipase A1 (phosphatidate, n-C16:1) (periplasm)
   1,2-dihexadec-9-enoyl-sn-glycerol 3-phosphate + H2O => 2-hexadec-9-enoyl-sn-glycerol 3-phosphate + palmitoleate  (periplasm)
   Genes: OOFGMAPI_04214

193. Phospholipase A1 (phosphatidylglycerol, n-C16:1) (periplasm)
   Phosphatidylglycerol (dihexadec-9-enoyl, n-C16:1) + H2O => 2-Acyl-sn-glycero-3-phosphoglycerol (n-C16:1) + hydron + palmitoleate  (periplasm)
   Genes: OOFGMAPI_04214

194. Phospholipase A2 (phosphatidylglycerol, n-C16:1) (periplasm)
   Phosphatidylglycerol (dihexadec-9-enoyl, n-C16:1) + H2O => 1-Acyl-sn-glycero-3-phosphoglycerol (n-C16:1) + hydron + palmitoleate  (periplasm)
   Genes: OOFGMAPI_04214

195. Lysophospholipase L1 (2-acylglycerophosphoglycerol, n-C16:1) (periplasm)
   1-Acyl-sn-glycero-3-phosphoglycerol (n-C16:1) + H2O => sn-glycero-3-phosphoglycerol(1-) + hydron + palmitoleate  (periplasm)
   Genes: OOFGMAPI_00560

196. Cardiolipin synthase (periplasmic, n-C14:0)
   2 Phosphatidylglycerol (ditetradecanoyl, n-C14:0) <=> Cardiolipin (tetratetradecanoyl, n-C14:0) + glycerol  (periplasm)
   Genes: OOFGMAPI_01449 or OOFGMAPI_00803

197. Cardiolipin hydrolase (periplasm, n-C14:0)
   Cardiolipin (tetratetradecanoyl, n-C14:0) + H2O => Phosphatidylglycerol (ditetradecanoyl, n-C14:0) + hydron + 1,2-dimyrsitoylphosphatidate(2-)  (periplasm)

198. Phosphatidate phosphatase (periplasmic, n-C14:0)
   H2O + 1,2-dimyrsitoylphosphatidate(2-) => 1,2 ditetradecanoylglycerol + phosphate  (periplasm)
   Genes: OOFGMAPI_01480

199. Phospholipase A2 (phosphatidate, n-C14:0) (periplasm)
   H2O + 1,2-dimyrsitoylphosphatidate(2-) => 1-tetradecanoyl-sn-glycerol 3-phosphate + hydron + tetradecanoate  (periplasm)
   Genes: OOFGMAPI_04214

200. Lysophospholipase L1 (2-acylglycerophosphotidate, n-C14:0) (periplasm)
   1-tetradecanoyl-sn-glycerol 3-phosphate + H2O => sn-glycerol 3-phosphate(2-) + hydron + tetradecanoate  (periplasm)
   Genes: OOFGMAPI_00560

201. Phospholipase A1 (phosphatidate, n-C14:0) (periplasm)
   H2O + 1,2-dimyrsitoylphosphatidate(2-) => 2-tetradecanoyl-sn-glycerol 3-phosphate + tetradecanoate  (periplasm)
   Genes: OOFGMAPI_04214

202. Cardiolipin synthase (periplasmic, n-C14:1)
   2 Phosphatidylglycerol (ditetradec-7-enoyl, n-C14:1) <=> Cardiolipin (tetratetradec-7-enoyl, n-C14:1) + glycerol  (periplasm)
   Genes: OOFGMAPI_01449 or OOFGMAPI_00803

203. Cardiolipin hydrolase (periplasm, n-C14:1)
   Cardiolipin (tetratetradec-7-enoyl, n-C14:1) + H2O => 1,2-ditetradec-7-enoyl-sn-glycerol 3-phosphate + Phosphatidylglycerol (ditetradec-7-enoyl, n-C14:1) + hydron  (periplasm)

204. Phosphatidate phosphatase (periplasmic, n-C14:1)
   1,2-ditetradec-7-enoyl-sn-glycerol 3-phosphate + H2O => 1,2-di-(7Z-tetradecenoyl)-sn-glycerol + phosphate  (periplasm)
   Genes: OOFGMAPI_01480

205. Phospholipase A2 (phosphatidate, n-C14:1) (periplasm)
   1,2-ditetradec-7-enoyl-sn-glycerol 3-phosphate + H2O => 1-tetradec-7-enoyl-sn-glycerol 3-phosphate + hydron + myristoleate  (periplasm)
   Genes: OOFGMAPI_04214

206. Lysophospholipase L1 (2-acylglycerophosphotidate, n-C14:1) (periplasm)
   1-tetradec-7-enoyl-sn-glycerol 3-phosphate + H2O => sn-glycerol 3-phosphate(2-) + hydron + myristoleate  (periplasm)
   Genes: OOFGMAPI_00560

207. Phospholipase A1 (phosphatidate, n-C14:1) (periplasm)
   1,2-ditetradec-7-enoyl-sn-glycerol 3-phosphate + H2O => 2-tetradec-7-enoyl-sn-glycerol 3-phosphate + myristoleate  (periplasm)
   Genes: OOFGMAPI_04214

208. Phospholipase A1 (phosphatidylglycerol, n-C14:1) (periplasm)
   Phosphatidylglycerol (ditetradec-7-enoyl, n-C14:1) + H2O => 2-Acyl-sn-glycero-3-phosphoglycerol (n-C14:1) + hydron + myristoleate  (periplasm)
   Genes: OOFGMAPI_04214

209. Phospholipase A2 (phosphatidylglycerol, n-C14:1) (periplasm)
   Phosphatidylglycerol (ditetradec-7-enoyl, n-C14:1) + H2O => 1-Acyl-sn-glycero-3-phosphoglycerol (n-C14:1) + hydron + myristoleate  (periplasm)
   Genes: OOFGMAPI_04214

210. Lysophospholipase L1 (2-acylglycerophosphoglycerol, n-C14:1) (periplasm)
   1-Acyl-sn-glycero-3-phosphoglycerol (n-C14:1) + H2O => sn-glycero-3-phosphoglycerol(1-) + hydron + myristoleate  (periplasm)
   Genes: OOFGMAPI_00560

211. Phosphatidylglycerol phosphate phosphatase (periplasm, n-C14:1)
   Phosphatidylglycerophosphate (ditetradec-7-enoyl, n-C14:1) + H2O => Phosphatidylglycerol (ditetradec-7-enoyl, n-C14:1) + phosphate  (periplasm)
   Genes: OOFGMAPI_00482 or OOFGMAPI_01480

212. Phosphatidylglycerol phosphate phosphatase (periplasm, n-C16:0)
   Phosphatidylglycerophosphate (dihexadecanoyl, n-C16:0) + H2O => Phosphatidylglycerol (dihexadecanoyl, n-C16:0) + phosphate  (periplasm)
   Genes: OOFGMAPI_00482 or OOFGMAPI_01480

213. Phosphatidylglycerol phosphate phosphatase (periplasm, n-C18:0)
   Phosphatidylglycerophosphate (dioctadecanoyl, n-C18:0) + H2O => Phosphatidylglycerol (dioctadecanoyl, n-C18:0) + phosphate  (periplasm)
   Genes: OOFGMAPI_00482 or OOFGMAPI_01480

214. Phospholipase A1 (phosphatidylethanolamine, n-C18:0) (periplasm), EC 3.1.1.32
   H2O + 1,2-distearoylphosphatidylethanolamine zwitterion => 2-octadecanoyl-sn-glycero-3-phosphoethanolamine + hydron + octadecanoate  (periplasm)
   Genes: OOFGMAPI_04214

215. Lysophospholipase L2 (2-acylglycerophosphotidate, n-C14:1)
   2-tetradec-7-enoyl-sn-glycerol 3-phosphate + H2O => sn-glycerol 3-phosphate(2-) + 2 hydron + myristoleate  (cytosol)
   Genes: OOFGMAPI_04220

216. Glycerophosphodiester phosphodiesterase (Glycerophosphoserine), EC 3.1.4.46
   sn-glycero-3-phosphoserine(1-) + H2O => sn-glycerol 3-phosphate(2-) + hydron + L-serine  (cytosol)
   Genes: OOFGMAPI_03796

217. Phospholipase A2 (phosphatidylethanolamine, n-C14:1) (periplasm)
   Phosphatidylethanolamine (ditetradec-7-enoyl, n-C14:1) + H2O => 1-Acyl-sn-glycero-3-phosphoethanolamine (n-C14:1) + hydron + myristoleate  (periplasm)
   Genes: OOFGMAPI_04214

218. Lysophospholipase L1 (2-acylglycerophosphoethanolamine, n-C14:1) (periplasm)
   1-Acyl-sn-glycero-3-phosphoethanolamine (n-C14:1) + H2O => glycerophosphatidylethanolamine + hydron + myristoleate  (periplasm)
   Genes: OOFGMAPI_00560

219. Glycerophosphodiester phosphodiesterase (Glycerophosphoethanolamine), EC 3.1.4.2, 3.1.4.46
   glycerophosphatidylethanolamine + H2O => ethanolaminium(1+) + sn-glycerol 3-phosphate(2-) + hydron  (periplasm)
   Genes: OOFGMAPI_02496

220. Phospholipase A2 (phosphatidylethanolamine, n-C18:1) (periplasm)
   Phosphatidylethanolamine (dioctadec-11-enoyl, n-C18:1) + H2O => 1-Acyl-sn-glycero-3-phosphoethanolamine (n-C18:1) + hydron + oleate  (periplasm)
   Genes: OOFGMAPI_04214

221. Lysophospholipase L1 (2-acylglycerophosphoethanolamine, n-C18:1) (periplasm)
   1-Acyl-sn-glycero-3-phosphoethanolamine (n-C18:1) + H2O => glycerophosphatidylethanolamine + hydron + oleate  (periplasm)
   Genes: OOFGMAPI_00560

222. Phospholipase A2 (phosphatidylethanolamine, n-C14:0) (periplasm)
   Phosphatidylethanolamine (ditetradecanoyl, n-C14:0) + H2O => 1-myristoyl-sn-glycero-3-phosphoethanolamine zwitterion + hydron + tetradecanoate  (periplasm)
   Genes: OOFGMAPI_04214

223. Lysophospholipase L1 (2-acylglycerophosphoethanolamine, n-C14:0) (periplasm)
   1-myristoyl-sn-glycero-3-phosphoethanolamine zwitterion + H2O => glycerophosphatidylethanolamine + hydron + tetradecanoate  (periplasm)
   Genes: OOFGMAPI_00560

224. Phospholipase A2 (phosphatidylethanolamine, n-C16:0) (periplasm)
   H2O + 1,2-dihexadecanoyl-sn-glycero-3-phosphoethanolamine zwitterion => 1-hexadecanoyl-sn-glycero-3-phosphoethanolamine zwitterion + hydron + hexadecanoate  (periplasm)
   Genes: OOFGMAPI_04214

225. Lysophospholipase L1 (2-acylglycerophosphoethanolamine, n-C16:0) (periplasm)
   1-hexadecanoyl-sn-glycero-3-phosphoethanolamine zwitterion + H2O => glycerophosphatidylethanolamine + hydron + hexadecanoate  (periplasm)
   Genes: OOFGMAPI_00560

226. Phosphatidylglycerol phosphate phosphatase (periplasm, n-C14:0)
   Phosphatidylglycerophosphate (didodecanoyl, n-C12:0) + H2O => Phosphatidylglycerol (didodecanoyl, n-C12:0) + phosphate  (periplasm)
   Genes: OOFGMAPI_00482 or OOFGMAPI_01480

227. Phosphatidylglycerol phosphate phosphatase (periplasm, n-C18:1)
   Phosphatidylglycerophosphate (dioctadec-11-enoyl, n-C18:1) + H2O => Phosphatidylglycerol (dioctadec-11-enoyl, n-C18:1) + phosphate  (periplasm)
   Genes: OOFGMAPI_00482 or OOFGMAPI_01480

228. Lysophospholipase L2 (2-acylglycerophosphoethanolamine, n-C16:0), EC 3.1.1.5
   2-hexadecanoyl-sn-glycero-3-phosphoethanolamine zwitterion + H2O => glycerophosphatidylethanolamine + hydron + hexadecanoate  (cytosol)
   Genes: OOFGMAPI_04220

229. Lysophospholipase L2 (2-acylglycerophosphoglycerol, n-C14:0)
   2-Acyl-sn-glycero-3-phosphoglycerol (n-C14:0) + H2O => sn-glycero-3-phosphoglycerol(1-) + hydron + tetradecanoate  (cytosol)
   Genes: OOFGMAPI_04220

230. Lysophospholipase L2 (2-acylglycerophosphoglycerol, n-C16:0)
   2-Acyl-sn-glycero-3-phosphoglycerol (n-C16:0) + H2O => sn-glycero-3-phosphoglycerol(1-) + hydron + hexadecanoate  (cytosol)
   Genes: OOFGMAPI_04220

231. Lysophospholipase L2 (2-acylglycerophosphoglycerol, n-C12:0)
   2-Acyl-sn-glycero-3-phosphoglycerol (n-C12:0) + H2O => dodecanoate + sn-glycero-3-phosphoglycerol(1-) + hydron  (cytosol)
   Genes: OOFGMAPI_04220

232. Phosphatidylglycerol phosphate phosphatase (periplasm, n-C16:1)
   Phosphatidylglycerophosphate (dihexadec-9-enoyl, n-C16:1) + H2O => Phosphatidylglycerol (dihexadec-9-enoyl, n-C16:1) + phosphate  (periplasm)
   Genes: OOFGMAPI_00482 or OOFGMAPI_01480

233. Phospholipase A1 (phosphatidylethanolamine, n-C14:1) (periplasm)
   Phosphatidylethanolamine (ditetradec-7-enoyl, n-C14:1) + H2O => 2-Acyl-sn-glycero-3-phosphoethanolamine (n-C14:1) + hydron + myristoleate  (periplasm)
   Genes: OOFGMAPI_04214

234. Lysophospholipase L2 (2-acylglycerophosphoethanolamine, n-C12:0)
   2-Acyl-sn-glycero-3-phosphoethanolamine (n-C12:0) + H2O => dodecanoate + glycerophosphatidylethanolamine + hydron  (cytosol)
   Genes: OOFGMAPI_04220

235. Phospholipase A2 (phosphatidylethanolamine, n-C12:0) (periplasm)
   Phosphatidylethanolamine (didodecanoyl, n-C12:0) + H2O => PE(12:0/0:0) + dodecanoate + hydron  (periplasm)
   Genes: OOFGMAPI_04214

236. Lysophospholipase L1 (2-acylglycerophosphoethanolamine, n-C12:0) (periplasm)
   PE(12:0/0:0) + H2O => dodecanoate + glycerophosphatidylethanolamine + hydron  (periplasm)
   Genes: OOFGMAPI_00560

237. Lysophospholipase L2 (2-acylglycerophosphotidate, n-C12:0)
   2-dodecanoyl-sn-glycerol 3-phosphate + H2O => dodecanoate + sn-glycerol 3-phosphate(2-) + 2 hydron  (cytosol)
   Genes: OOFGMAPI_04220

238. Phospholipase A2 (phosphatidylethanolamine, n-C16:1) (periplasm)
   Phosphatidylethanolamine (dihexadec-9enoyl, n-C16:1) + H2O => 1-Acyl-sn-glycero-3-phosphoethanolamine (n-C16:1) + hydron + palmitoleate  (periplasm)
   Genes: OOFGMAPI_04214

239. Lysophospholipase L1 (2-acylglycerophosphoethanolamine, n-C16:1) (periplasm)
   1-Acyl-sn-glycero-3-phosphoethanolamine (n-C16:1) + H2O => glycerophosphatidylethanolamine + hydron + palmitoleate  (periplasm)
   Genes: OOFGMAPI_00560

240. Phospholipase A2 (phosphatidylethanolamine, n-C18:0) (periplasm)
   H2O + 1,2-distearoylphosphatidylethanolamine zwitterion => 1-stearoyl-sn-glycero-3-phosphoethanolamine + hydron + octadecanoate  (periplasm)
   Genes: OOFGMAPI_04214

241. Lysophospholipase L1 (2-acylglycerophosphoethanolamine, n-C18:0) (periplasm)
   1-stearoyl-sn-glycero-3-phosphoethanolamine + H2O => glycerophosphatidylethanolamine + hydron + octadecanoate  (periplasm)
   Genes: OOFGMAPI_00560

242. Lysophospholipase L2 (2-acylglycerophosphotidate, n-C14:0)
   2-tetradecanoyl-sn-glycerol 3-phosphate + H2O => sn-glycerol 3-phosphate(2-) + 2 hydron + tetradecanoate  (cytosol)
   Genes: OOFGMAPI_04220

243. Lysophospholipase L2 (2-acylglycerophosphotidate, n-C16:0)
   2-hexadecanoyl-sn-glycerol 3-phosphate + H2O => sn-glycerol 3-phosphate(2-) + 2 hydron + hexadecanoate  (cytosol)
   Genes: OOFGMAPI_04220

244. Lysophospholipase L2 (2-acylglycerophosphotidate, n-C16:1)
   2-hexadec-9-enoyl-sn-glycerol 3-phosphate + H2O => sn-glycerol 3-phosphate(2-) + 2 hydron + palmitoleate  (cytosol)
   Genes: OOFGMAPI_04220

245. Lysophospholipase L2 (2-acylglycerophosphotidate, n-C18:0)
   2-octadecanoyl-sn-glycerol 3-phosphate + H2O => sn-glycerol 3-phosphate(2-) + 2 hydron + octadecanoate  (cytosol)
   Genes: OOFGMAPI_04220

246. Lysophospholipase L2 (2-acylglycerophosphotidate, n-C18:1)
   2-octadec-11-enoyl-sn-glycerol 3-phosphate + H2O => sn-glycerol 3-phosphate(2-) + 2 hydron + oleate  (cytosol)
   Genes: OOFGMAPI_04220

Subsystem: Glycerophospholipid Metabolism